One subsystem of AGORA2 Bifidobacterium adolescentis DSM 20087, a genome-scale metabolic model of Bifidobacterium adolescentis DSM 20087, version 2.01: 4 reactions and 2 genes.

reaction | equation | compartment | EC | gene rule | PMID
Myo-inositol-1-phosphate isomerase | 1D-myo-inositol 1-phosphate(2-) <=> D-Glucose 6-phosphate | cytosol | 5.5.1.4 | T509_RS02555 | -
Myo-Inositol 1-Phosphatase | H2O + 1D-myo-inositol 1-phosphate(2-) => myo-inositol + phosphate | cytosol | 3.1.3.25 | T509_RS00410 | -
Myo-Inositol 3-Phosphatase | H2O + 1D-myo-inositol 3-phosphate(2-) => myo-inositol + phosphate | cytosol | 3.1.3.25 | T509_RS00410 | -
Myo-Inositol 4-Phosphatase | H2O + 1D-myo-inositol 4-phosphate(2-) => myo-inositol + phosphate | cytosol | 3.1.3.25 | T509_RS00410 | -

Subsystem: Inositol phosphate metabolism